1055532.3 (emmamglass/PATHGENN): Citrate cycle (TCA cycle)
Organism: Helicobacter pylori Aklavik86
7 reactions and 8 genes.
The model file names no subsystems; reactions are grouped by the subsystem or pathway that their identifiers have in BiGG, VMH, KEGG or MetaCyc, so a group may be only a fragment of its pathway.
Identifiers like hhr:HPSH417_00965 are KEGG genes, often of other species, which seem to stand in for this genome's matching genes.

reaction | equation | compartment | EC | gene rule | PMID
Complex_II | Q + Succinate ⇌ QH2 + Fumarate | cytosol | 1.3.5.1 | hhr:HPSH417_00965 or hef:HPF16_0197 or hhe:HH_1813 or hpyk:HPAKL86_06030 | -
Fumarate Hydratase | L-Malate ⇌ H2O + Fumarate | cytosol | 4.2.1.2 | hpyk:HPAKL86_00860 | -
Citrate Synthase | H2O + Acetyl-CoA + Oxaloacetate → CoA + H+ + Citrate | cytosol | 2.3.3.1, 2.3.3.16, 2.3.3.3 | hpyk:HPAKL86_00125 | -
Aconitate Hydratase | Citrate ⇌ H2O + cis-Aconitate | cytosol | 4.2.1.3, 4.2.1.4 | hpyk:HPAKL86_05075 | -
Aconitate Hydratase, Cytoplasmic, Putative / Citrate Hydro-Lyase/Aconitase, Putative | cis-Aconitate + H2O ⇌ Isocitrate | cytosol | 4.2.1.3 | hpyk:HPAKL86_05075 | -
Isocitrate:Nadp+ Oxidoreductase | Isocitrate + NADP ⇌ NADPH + H+ + Oxalosuccinate | cytosol | 1.1.1.42 | hpyk:HPAKL86_00120 | -
IDH (ambiguous) | Oxalosuccinate + H+ → CO2 + 2-Oxoglutarate | cytosol | 1.1.1.42, 4.1.1.- | hpyk:HPAKL86_00120 | -

Genes: hhr:HPSH417_00965, hef:HPF16_0197, hhe:HH_1813, hpyk:HPAKL86_06030, hpyk:HPAKL86_00860, hpyk:HPAKL86_00120, hpyk:HPAKL86_05075, hpyk:HPAKL86_00125